rosmarinic acid biosynthesis I in an organism or community that the file does not name
Subsystem of filtered-Reactions.tbl (DriesClose/Validation-PaRMMoSaHN), a genome-scale metabolic model of an organism or community that the file does not name. It holds 3 reactions and 3 genes.

reaction | equation | compartment | EC | gene rule | PMID
rxn00483_c0: L-Tryptophan:2-oxoglutarate aminotransferase | 2-Oxoglutarate + L-Tryptophan <-> L-Glutamate + Indolepyruvate | cytosol | 2.6.1.1, 2.6.1.57, 2.6.1.27 | EABAIN_00200 or EABAIN_00975 or EABAIN_10010 | -
rxn01947_c0: 5-Hydroxy-L-tryptophan:2-oxoglutarate aminotransferase | 2-Oxoglutarate + 5-Hydroxy-L-tryptophan <-> L-Glutamate + 5-Hydroxyindolepyruvate | cytosol | 2.6.1.1, 2.6.1.57, 2.6.1.27 | EABAIN_00200 or EABAIN_00975 or EABAIN_10010 | -
rxn01571_c0: Ferulate:CoA ligase (AMP-forming) | ATP + CoA + Ferulate -> PPi + H+ + AMP + Feruloyl-CoA | cytosol | 6.2.1.34 | - | -